# Fatty acid metabolism - Xanthomonas rydalmerensis
KEGG pathway xry01212
Organism: Xanthomonas rydalmerensis (Prokaryotes > Bacteria > other Gammaproteobacteria > Xanthomonas)
Derived from the reference map by orthology, which does not show that the pathway is active here.
Only part of this genome's gene assignments is listed here.
Class: Pathway map

## Fatty acid biosynthesis, elongation (module M00083, complete in this genome)
(1) Acetyl-[acyl-carrier protein] + Malonyl-[acyl-carrier protein] => Acetoacetyl-[acp]. Acetyl-[acyl-carrier protein] + Malonyl-[acyl-carrier protein] <=> Acetoacetyl-[acp] + CO2 + Acyl-carrier protein (R04355, EC 2.3.1.179, 2.3.1.41). Catalysed by 3-oxoacyl-[acyl-carrier-protein] synthase I: fabB (QN244_18380), QN244_20670; 3-oxoacyl-[acyl-carrier-protein] synthase II: fabF (QN244_15910).
(2) Acetoacetyl-[acp] => (3R)-3-Hydroxybutanoyl-[acyl-carrier protein]. (3R)-3-Hydroxybutanoyl-[acyl-carrier protein] + NADP+ <=> Acetoacetyl-[acp] + NADPH + H+ (R04533, EC 1.1.1.100). Catalysed by 3-oxoacyl-[acyl-carrier protein] reductase: QN244_02075, fabG (QN244_15920), fabG (QN244_20695).
(3) (3R)-3-Hydroxybutanoyl-[acyl-carrier protein] => But-2-enoyl-[acyl-carrier protein]. (3R)-3-Hydroxybutanoyl-[acyl-carrier protein] <=> But-2-enoyl-[acyl-carrier protein] + H2O (R04428, EC 4.2.1.59). Catalysed by 3-hydroxyacyl-[acyl-carrier protein] dehydratase / trans-2-decenoyl-[acyl-carrier protein] isomerase: fabA (QN244_18375); 3-hydroxyacyl-[acyl-carrier-protein] dehydratase: fabZ (QN244_07150).
(4) But-2-enoyl-[acyl-carrier protein] => Butyryl-[acp]. Butyryl-[acp] + NAD+ <=> But-2-enoyl-[acyl-carrier protein] + NADH + H+ (R04429, EC 1.3.1.9). Catalysed by enoyl-[acyl-carrier protein] reductase / trans-2-enoyl-CoA reductase (NAD+): QN244_00180.
(5) Butyryl-[acp] + Malonyl-[acyl-carrier protein] => 3-Oxohexanoyl-[acp]. Butyryl-[acp] + Malonyl-[acyl-carrier protein] <=> 3-Oxohexanoyl-[acp] + CO2 + Acyl-carrier protein (R04952, EC 2.3.1.179, 2.3.1.41). Catalysed by 3-oxoacyl-[acyl-carrier-protein] synthase I: fabB, QN244_20670; 3-oxoacyl-[acyl-carrier-protein] synthase II: fabF.
(6) 3-Oxohexanoyl-[acp] => (3R)-3-Hydroxyhexanoyl-[acyl-carrier protein]. (3R)-3-Hydroxyhexanoyl-[acyl-carrier protein] + NADP+ <=> 3-Oxohexanoyl-[acp] + NADPH + H+ (R04953, EC 1.1.1.100). Catalysed by 3-oxoacyl-[acyl-carrier protein] reductase: QN244_02075, fabG.
(7) (3R)-3-Hydroxyhexanoyl-[acyl-carrier protein] => trans-Hex-2-enoyl-[acp]. (3R)-3-Hydroxyhexanoyl-[acyl-carrier protein] <=> trans-Hex-2-enoyl-[acp] + H2O (R04954, EC 4.2.1.59). Catalysed by 3-hydroxyacyl-[acyl-carrier protein] dehydratase / trans-2-decenoyl-[acyl-carrier protein] isomerase: fabA; 3-hydroxyacyl-[acyl-carrier-protein] dehydratase: fabZ.
(8) trans-Hex-2-enoyl-[acp] => Hexanoyl-[acp]. Hexanoyl-[acp] + NAD+ <=> trans-Hex-2-enoyl-[acp] + NADH + H+ (R04955, EC 1.3.1.9). Catalysed by enoyl-[acyl-carrier protein] reductase / trans-2-enoyl-CoA reductase (NAD+): QN244_00180.
(9) Hexanoyl-[acp] + Malonyl-[acyl-carrier protein] => 3-Oxooctanoyl-[acp]. Hexanoyl-[acp] + Malonyl-[acyl-carrier protein] <=> 3-Oxooctanoyl-[acp] + CO2 + Acyl-carrier protein (R04957, EC 2.3.1.179, 2.3.1.41). Catalysed by 3-oxoacyl-[acyl-carrier-protein] synthase I: fabB, QN244_20670; 3-oxoacyl-[acyl-carrier-protein] synthase II: fabF.
(10) 3-Oxooctanoyl-[acp] => (3R)-3-Hydroxyoctanoyl-[acyl-carrier protein]. (3R)-3-Hydroxyoctanoyl-[acyl-carrier protein] + NADP+ <=> 3-Oxooctanoyl-[acp] + NADPH + H+ (R04536, EC 1.1.1.100). Catalysed by 3-oxoacyl-[acyl-carrier protein] reductase: QN244_02075, fabG.
(11) (3R)-3-Hydroxyoctanoyl-[acyl-carrier protein] => trans-Oct-2-enoyl-[acp]. (3R)-3-Hydroxyoctanoyl-[acyl-carrier protein] <=> trans-Oct-2-enoyl-[acp] + H2O (R04537, EC 4.2.1.59). Catalysed by 3-hydroxyacyl-[acyl-carrier protein] dehydratase / trans-2-decenoyl-[acyl-carrier protein] isomerase: fabA; 3-hydroxyacyl-[acyl-carrier-protein] dehydratase: fabZ.
(12) trans-Oct-2-enoyl-[acp] => Octanoyl-[acp]. Octanoyl-[acp] + NAD+ <=> trans-Oct-2-enoyl-[acp] + NADH + H+ (R04958, EC 1.3.1.9). Catalysed by enoyl-[acyl-carrier protein] reductase / trans-2-enoyl-CoA reductase (NAD+): QN244_00180.
(13) Octanoyl-[acp] + Malonyl-[acyl-carrier protein] => 3-Oxodecanoyl-[acp]. Octanoyl-[acp] + Malonyl-[acyl-carrier protein] <=> 3-Oxodecanoyl-[acp] + CO2 + Acyl-carrier protein (R04960, EC 2.3.1.179, 2.3.1.41). Catalysed by 3-oxoacyl-[acyl-carrier-protein] synthase I: fabB, QN244_20670; 3-oxoacyl-[acyl-carrier-protein] synthase II: fabF.
(14) 3-Oxodecanoyl-[acp] => (3R)-3-Hydroxydecanoyl-[acyl-carrier protein]. (3R)-3-Hydroxydecanoyl-[acyl-carrier protein] + NADP+ <=> 3-Oxodecanoyl-[acp] + NADPH (R04534, EC 1.1.1.100). Catalysed by 3-oxoacyl-[acyl-carrier protein] reductase: QN244_02075, fabG.
(15) (3R)-3-Hydroxydecanoyl-[acyl-carrier protein] => trans-Dec-2-enoyl-[acp]. (3R)-3-Hydroxydecanoyl-[acyl-carrier protein] <=> trans-Dec-2-enoyl-[acp] + H2O (R04535, EC 4.2.1.59). Catalysed by 3-hydroxyacyl-[acyl-carrier protein] dehydratase / trans-2-decenoyl-[acyl-carrier protein] isomerase: fabA; 3-hydroxyacyl-[acyl-carrier-protein] dehydratase: fabZ.
(16) trans-Dec-2-enoyl-[acp] => Decanoyl-[acp]. Decanoyl-[acp] + NAD+ <=> trans-Dec-2-enoyl-[acp] + NADH + H+ (R04961, EC 1.3.1.9). Catalysed by enoyl-[acyl-carrier protein] reductase / trans-2-enoyl-CoA reductase (NAD+): QN244_00180.
(17) Decanoyl-[acp] + Malonyl-[acyl-carrier protein] => 3-Oxododecanoyl-[acp]. Decanoyl-[acp] + Malonyl-[acyl-carrier protein] <=> 3-Oxododecanoyl-[acp] + CO2 + Acyl-carrier protein (R04963, EC 2.3.1.179, 2.3.1.41). Catalysed by 3-oxoacyl-[acyl-carrier-protein] synthase I: fabB, QN244_20670; 3-oxoacyl-[acyl-carrier-protein] synthase II: fabF.
(18) 3-Oxododecanoyl-[acp] => (3R)-3-Hydroxydodecanoyl-[acyl-carrier protein]. (3R)-3-Hydroxydodecanoyl-[acyl-carrier protein] + NADP+ <=> 3-Oxododecanoyl-[acp] + NADPH + H+ (R04964, EC 1.1.1.100). Catalysed by 3-oxoacyl-[acyl-carrier protein] reductase: QN244_02075, fabG.
(19) (3R)-3-Hydroxydodecanoyl-[acyl-carrier protein] => trans-Dodec-2-enoyl-[acp]. (3R)-3-Hydroxydodecanoyl-[acyl-carrier protein] <=> trans-Dodec-2-enoyl-[acp] + H2O (R04965, EC 4.2.1.59). Catalysed by 3-hydroxyacyl-[acyl-carrier protein] dehydratase / trans-2-decenoyl-[acyl-carrier protein] isomerase: fabA; 3-hydroxyacyl-[acyl-carrier-protein] dehydratase: fabZ.
(20) trans-Dodec-2-enoyl-[acp] => Dodecanoyl-[acyl-carrier protein]. Dodecanoyl-[acyl-carrier protein] + NAD+ <=> trans-Dodec-2-enoyl-[acp] + NADH + H+ (R04724, EC 1.3.1.9). Catalysed by enoyl-[acyl-carrier protein] reductase / trans-2-enoyl-CoA reductase (NAD+): QN244_00180.
(21) Dodecanoyl-[acyl-carrier protein] + Malonyl-[acyl-carrier protein] => 3-Oxotetradecanoyl-[acp]. Dodecanoyl-[acyl-carrier protein] + Malonyl-[acyl-carrier protein] <=> 3-Oxotetradecanoyl-[acp] + CO2 + Acyl-carrier protein (R04726, EC 2.3.1.179, 2.3.1.41). Catalysed by 3-oxoacyl-[acyl-carrier-protein] synthase I: fabB, QN244_20670; 3-oxoacyl-[acyl-carrier-protein] synthase II: fabF.
(22) 3-Oxotetradecanoyl-[acp] => (3R)-3-Hydroxytetradecanoyl-[acyl-carrier protein]. (3R)-3-Hydroxytetradecanoyl-[acyl-carrier protein] + NADP+ <=> 3-Oxotetradecanoyl-[acp] + NADPH + H+ (R04566, EC 1.1.1.100). Catalysed by 3-oxoacyl-[acyl-carrier protein] reductase: QN244_02075, fabG.
(23) (3R)-3-Hydroxytetradecanoyl-[acyl-carrier protein] => trans-Tetradec-2-enoyl-[acp]. (3R)-3-Hydroxytetradecanoyl-[acyl-carrier protein] <=> trans-Tetradec-2-enoyl-[acp] + H2O (R04568, EC 4.2.1.59). Catalysed by 3-hydroxyacyl-[acyl-carrier protein] dehydratase / trans-2-decenoyl-[acyl-carrier protein] isomerase: fabA; 3-hydroxyacyl-[acyl-carrier-protein] dehydratase: fabZ.
(24) trans-Tetradec-2-enoyl-[acp] => Tetradecanoyl-[acp]. Tetradecanoyl-[acp] + NAD+ <=> trans-Tetradec-2-enoyl-[acp] + NADH + H+ (R04966, EC 1.3.1.9). Catalysed by enoyl-[acyl-carrier protein] reductase / trans-2-enoyl-CoA reductase (NAD+): QN244_00180.
(25) Tetradecanoyl-[acp] + Malonyl-[acyl-carrier protein] => 3-Oxohexadecanoyl-[acp]. Tetradecanoyl-[acp] + Malonyl-[acyl-carrier protein] <=> 3-Oxohexadecanoyl-[acp] + CO2 + Acyl-carrier protein (R04968, EC 2.3.1.179, 2.3.1.41). Catalysed by 3-oxoacyl-[acyl-carrier-protein] synthase I: fabB, QN244_20670; 3-oxoacyl-[acyl-carrier-protein] synthase II: fabF.
(26) 3-Oxohexadecanoyl-[acp] => (3R)-3-Hydroxypalmitoyl-[acyl-carrier protein]. (3R)-3-Hydroxypalmitoyl-[acyl-carrier protein] + NADP+ <=> 3-Oxohexadecanoyl-[acp] + NADPH + H+ (R04543, EC 1.1.1.100). Catalysed by 3-oxoacyl-[acyl-carrier protein] reductase: QN244_02075, fabG.
(27) (3R)-3-Hydroxypalmitoyl-[acyl-carrier protein] => trans-Hexadec-2-enoyl-[acp]. (3R)-3-Hydroxypalmitoyl-[acyl-carrier protein] <=> trans-Hexadec-2-enoyl-[acp] + H2O (R04544, EC 4.2.1.59). Catalysed by 3-hydroxyacyl-[acyl-carrier protein] dehydratase / trans-2-decenoyl-[acyl-carrier protein] isomerase: fabA; 3-hydroxyacyl-[acyl-carrier-protein] dehydratase: fabZ.
(28) trans-Hexadec-2-enoyl-[acp] => Hexadecanoyl-[acp]. Hexadecanoyl-[acp] + NAD+ <=> trans-Hexadec-2-enoyl-[acp] + NADH + H+ (R04969, EC 1.3.1.9). Catalysed by enoyl-[acyl-carrier protein] reductase / trans-2-enoyl-CoA reductase (NAD+): QN244_00180.

## Fatty acid biosynthesis, initiation (module M00082, partly present)
(1) Acetyl-CoA => Malonyl-CoA. ATP + Acetyl-CoA + HCO3- <=> ADP + Orthophosphate + Malonyl-CoA (R00742, EC 6.4.1.2). Catalysed by acetyl-CoA carboxylase, biotin carboxylase subunit: accC (QN244_19570); acetyl-CoA carboxylase carboxyl transferase subunit beta: accD (QN244_14080); acetyl-CoA carboxylase biotin carboxyl carrier protein: accB (QN244_19560).
(2) Malonyl-CoA => Malonyl-[acyl-carrier protein]. Malonyl-CoA + Acyl-carrier protein <=> CoA + Malonyl-[acyl-carrier protein] (R01626, EC 2.3.1.39). Catalysed by [acyl-carrier-protein] S-malonyltransferase: fabD (QN244_15925).
(3) From the substrate of step 1: Acetyl-CoA => Acetyl-[acyl-carrier protein]. Reaction R01624.
(4) Acetyl-[acyl-carrier protein] + Malonyl-[acyl-carrier protein] => Acetoacetyl-[acp]. Reaction R04355 (fabB, QN244_20670, fabF), as in step 1 of module M00083.
Alternative to steps 3-4: Acetyl-CoA + Malonyl-[acyl-carrier protein] => Acetoacetyl-[acp]. Acetyl-CoA + Malonyl-[acyl-carrier protein] <=> Acetoacetyl-[acp] + CoA + CO2 (R10707, EC 2.3.1.180). Catalysed by 3-oxoacyl-[acyl-carrier-protein] synthase III: QN244_10795, QN244_15930, QN244_18935.

## Further reactions
3-Oxohexanoyl-CoA <=> Butanoyl-CoA + Acetyl-CoA. Acetyl-CoA + Butanoyl-CoA <=> CoA + 3-Oxohexanoyl-CoA (R01177, EC 2.3.1.9). Catalysed by acetyl-CoA C-acetyltransferase: QN244_00980.
Acetoacetyl-CoA <=> Acetyl-CoA. 2 Acetyl-CoA <=> CoA + Acetoacetyl-CoA (R00238, EC 2.3.1.9). Catalysed by acetyl-CoA C-acetyltransferase: QN244_00980.
Hexadecanoic acid => Palmitoyl-CoA. ATP + Hexadecanoic acid + CoA <=> AMP + Palmitoyl-CoA + Diphosphate (R01280, EC 6.2.1.3). Catalysed by long-chain-fatty-acid---CoA ligase: QN244_11125.
Hexadecanoyl-[acp] => 3-Oxostearoyl-[acp]. Hexadecanoyl-[acp] + Malonyl-[acyl-carrier protein] <=> 3-Oxostearoyl-[acp] + Acyl-carrier protein + CO2 (R07762, EC 2.3.1.179, 2.3.1.41). Catalysed by 3-oxoacyl-[acyl-carrier-protein] synthase I: fabB, QN244_20670; 3-oxoacyl-[acyl-carrier-protein] synthase II: fabF.
3-Oxostearoyl-[acp] => (3R)-3-Hydroxyoctadecanoyl-[acyl-carrier protein]. 3-Oxostearoyl-[acp] + NADPH + H+ <=> (3R)-3-Hydroxyoctadecanoyl-[acyl-carrier protein] + NADP+ (R07763, EC 1.1.1.100). Catalysed by 3-oxoacyl-[acyl-carrier protein] reductase: QN244_02075, fabG.
(3R)-3-Hydroxyoctadecanoyl-[acyl-carrier protein] => (2E)-Octadecenoyl-[acp]. (3R)-3-Hydroxyoctadecanoyl-[acyl-carrier protein] <=> (2E)-Octadecenoyl-[acp] + H2O (R07764, EC 2.3.1.-, 4.2.1.-). Catalysed by 3-hydroxyacyl-[acyl-carrier-protein] dehydratase: fabZ.
Links Stearoyl-CoA and Oleoyl-CoA. Stearoyl-CoA + 2 Ferrocytochrome b5 + Oxygen + 2 H+ <=> Oleoyl-CoA + 2 Ferricytochrome b5 + 2 H2O (R02222, EC 1.14.19.1). Catalysed by stearoyl-CoA desaturase (Delta-9 desaturase): QN244_14540, QN244_21420.
Links Stearoyl-CoA and Oleoyl-CoA. Stearoyl-CoA + NADPH + H+ + Oxygen <=> Oleoyl-CoA + NADP+ + 2 H2O (R12048, EC 1.14.19.-). Catalysed by NADPH-dependent stearoyl-CoA 9-desaturase: QN244_03630.

## Modules complete in this genome
beta-Oxidation, acyl-CoA synthesis (M00086)
Fatty acid biosynthesis, elongation (M00083)
